Heme synthesis in Escherichia coli KTE203
Subsystem of AGORA2 Escherichia coli KTE203, a genome-scale metabolic model of Escherichia coli KTE203, version 2.01. It holds 9 reactions and 10 genes.

- Fe2+ + Protoporphyrin → 2 proton + Protoheme in the cytosol. Ferrochelatase, Cytosol, encoded by A15G_RS13975.
- Farnesyl diphosphate + Water + Protoheme → Heme O + Diphosphate in the cytosol. Heme O synthase (EC 2.5.1.-), encoded by A15G_RS14205.
- L-Glutamate 1-semialdehyde ⇌ 5-Amino-4-oxopentanoate in the cytosol. glutamate-1-semialdehyde aminotransferase (EC 5.4.3.8), encoded by A15G_RS15450.
- 2 5-Amino-4-oxopentanoate → 2 Water + proton + Porphobilinogen in the cytosol. Porphobilinogen Synthase (EC 4.2.1.24), encoded by A15G_RS14490.
- Water + 4 Porphobilinogen → Hydroxymethylbilane + 4 Ammonium in the cytosol. Hydroxymethylbilane Synthase (EC 2.5.1.61, 4.3.1.8), encoded by A15G_RS19100.
- Hydroxymethylbilane → Water + Uroporphyrinogen III in the cytosol. Uroporphyrinogen-Iii Synthase (EC 4.2.1.75), encoded by A15G_RS19105 or (WP_001275861.1 or A15G_RS14655).
- 4 proton + Uroporphyrinogen III → 4 Carbon dioxide + Coproporphyrinogen III in the cytosol. Uroporphyrinogen Decarboxylase (Uroporphyrinogen Iii) (EC 4.1.1.37), encoded by A15G_RS18090.
- Coproporphyrinogen III + 2 proton + O2 → 2 Carbon dioxide + 2 Water + Protoporphyrinogen IX in the cytosol. Coproporphyrinogen Oxidase (O2 Required) (EC 1.3.3.3), encoded by A15G_RS04555.
- UroporphyrinogenI + 4 proton → 4 Carbon dioxide + Coproporphyrinogen I in the cytosol. uroporphyrinogen decarboxylase (uroporphyrinogen I) (EC 4.1.1.37), encoded by A15G_RS18090.

Genes: A15G_RS04555, A15G_RS13975, A15G_RS15450, A15G_RS14205, A15G_RS19100, A15G_RS14490, A15G_RS19105, WP_001275861.1, A15G_RS14655, A15G_RS18090